One subsystem of blankName (saracardoso/Metabolic_Models), a genome-scale metabolic model of Homo sapiens: 94 reactions and 109 genes.

reaction | equation | compartment | EC | gene rule | PMID
MAR00448 | ATP + glycerol => ADP + H+ + sn-glycerol-3-phosphate | mitochondria | 2.7.1.30 | GK5 or GK2 or GK or GK3 | 6316940 Closed in the default model.
MAR00579 | sn-glycerol-3-phosphate + acyl-CoA pool => CoA + 1-acylglycerol-3P pool | mitochondria | 2.3.1.15 | GPAM or GPAT3 or GPAT4 or GPAT2 | 12573444, 17170135, 17389595
MAR00580 | 1-acylglycerol-3P pool + acyl-CoA pool => CoA + phosphatidate-CL pool | mitochondria | 2.3.1.51 | ABHD5 or AGPAT4 or MBOAT2 or AGPAT5 or AGPAT3 or AGPAT2 or MBOAT1 or LCLAT1 or AGPAT1 | 16620771
MAR00581 | CTP + H+ + phosphatidate-CL pool => CDP-diacylglycerol-CL pool + PPi | mitochondria | 2.7.7.41 | CDS2 or CDS1 | 1330695, 9115637
MAR00582 | CDP-diacylglycerol-CL pool + sn-glycerol-3-phosphate => CMP + H+ + PGP-CL pool | mitochondria | 2.7.8.5 | PGS1 | 10799718, 12531542, 566612 Closed in the default model.
MAR00584 | H2O + PGP-CL pool => PG-CL pool + Pi | mitochondria | 3.1.3.27 | - | 10799718, 12531542, 566612 Closed in the default model.
MAR00586 | CDP-diacylglycerol-CL pool + PG-CL pool => CL pool + CMP + H+ | mitochondria | 2.7.8.- | CRLS1 | 10799718, 12531542, 1550861, 566612, 7833797
MAR00481 | DHAP + H+ + NADH => NAD+ + sn-glycerol-3-phosphate | peroxisome | 1.1.1.8 | GPD1L or GPD1 | 17045662, 7772607 Closed in the default model.
MAR00589 | 1-acylglycerol-3P pool + acyl-CoA pool => CoA + phosphatidate-LD-PC pool | cytosol | 2.3.1.51 | ABHD5 or AGPAT4 or MBOAT2 or AGPAT5 or AGPAT3 or AGPAT2 or MBOAT1 or LCLAT1 or AGPAT1 | 16620771 Closed in the default model.
MAR00597 | H2O + phosphatidate-LD-PC pool => 1,2-diacylglycerol-LD-PC pool + Pi | cytosol | 3.1.3.4 | PLPP1 or LPIN2 or PLPPR2 or PLPPR4 or PLPPR3 or LPIN3 or LPIN1 or PLPP2 or PLPP5 or PLPP3 or PLPP4 | 8403799, 9370313 Closed in the default model.
MAR00625 | 1,2-diacylglycerol-LD-PC pool + CDP-choline => CMP + H+ + PC-LD pool | cytosol | 2.7.8.2 | CHPT1 or CEPT1 | 3029085, 6295501
MAR00623 | PC-LD pool + serine => choline + PS-LD pool | cytosol | 2.7.8.29 | PTDSS1 | 10718344, 10600531
MAR00636 | ATP + choline => ADP + H+ + phosphocholine | cytosol | 2.7.1.32 | CHKB or CHKA | 11964179, 1618328, 199433, 9370318
MAR00638 | CTP + H+ + phosphocholine => CDP-choline + PPi | cytosol | 2.7.7.15 | PCYT1B or PCYT1A | 10480912, 2557076, 8385107, 9593753
MAR00468 | 1,2-diacylglycerol-bile-PC pool + CDP-choline => bile-PC pool + CMP + H+ | cytosol | 2.7.8.2 | CHPT1 or CEPT1 | 3029085, 6295501 Closed in the default model.
MAR08424 | H2O + phosphocholine => choline + Pi | cytosol | 3.1.3.75 | PHOSPHO1 | -
MAR00640 | acetyl-CoA + choline => acetylcholine + CoA | cytosol | 2.3.1.6 | CHAT | - Closed in the default model.
MAR00641 | acetylcholine + H2O => acetate + choline + H+ | cytosol | 3.1.1.7, 3.1.1.8 | ACHE or BCHE | - Closed in the default model.
MAR00627 | H+ + PS-LD pool => CO2 + PE-LD pool | cytosol | 4.1.1.65 | PISD | -
MAR00622 | PE-LD pool + serine => ethanolamine + PS-LD pool | cytosol | 2.7.8.29 | PTDSS2 | 15052332
MAR00647 | ethanolamine => acetaldehyde + H+ + NH3 | cytosol | 4.3.1.7 | - | - Closed in the default model.
MAR00648 | ATP + ethanolamine => ADP + ethanolamine-phosphate + H+ | cytosol | 2.7.1.82 | CHKB or CHKA or ETNK1 or ETNK2 | 216713, 9370318
MAR00649 | ethanolamine-phosphate + H2O => ethanolamine + Pi | cytosol | 3.1.3.75 | PHOSPHO1 | 14983068
MAR00651 | CTP + ethanolamine-phosphate + H+ => CDP-ethanolamine + PPi | cytosol | 2.7.7.14 | PCYT2 | 8385107
MAR00614 | 1,2-diacylglycerol-LD-PE pool + CDP-ethanolamine => CMP + H+ + PE-LD pool | cytosol | 2.7.8.1 | CEPT1 or SELENOI | 17132865
MAR00642 | H2O + PE-LD pool => ethanolamine + H+ + phosphatidate-LD-PE pool | cytosol | 3.1.4.4 | PLD1 or PLD3 or PLD2 or PLD4 | 1869526 Closed in the default model.
MAR00598 | H2O + phosphatidate-LD-PE pool => 1,2-diacylglycerol-LD-PE pool + Pi | cytosol | 3.1.3.4 | PLPP1 or LPIN2 or PLPPR2 or PLPPR4 or PLPPR3 or LPIN3 or LPIN1 or PLPP2 or PLPP5 or PLPP3 or PLPP4 | 8403799, 9370313
MAR00643 | H2O + PE-LD pool => 1-acyl-PE pool + H+ + fatty acid pool | cytosol | 3.1.1.4 | PLA2G10 or PLA2G3 or PLA2G4C or PLA2G4A or PLA2G2D or PLA2G12A or PLA2G5 or PLA2G12B or PLA2G2F or PLA2G4D or PLB1 or PLA2G4F or JMJD7-PLA2G4B or PLA2G1B or PLAAT3 or PLA2G6 or PLA2G2C or PLA2G4E or PLA2G2A or PLA2G2E or PLA2G4B | -
MAR00644 | 1-acyl-PE pool + acyl-CoA pool => CoA + PE-LD pool | cytosol | 2.3.1.23 | LPCAT2 or LPCAT3 or LPCAT1 or LPCAT4 | - Closed in the default model.
MAR00653 | PE-LD pool + SAM => H+ + PE-NME-LD pool + SAH | cytosol | 2.1.1.17 | PEMT | -
MAR00654 | PE-NME-LD pool + SAM => H+ + PPE-NME2-LD pool + SAH | cytosol | 2.1.1.17 | PEMT | 12431977
MAR00657 | PPE-NME2-LD pool + SAM => H+ + PC-LD pool + SAH | cytosol | 2.1.1.17 | PEMT | 12431977
MAR00629 | H2O + PC-LD pool => choline + H+ + phosphatidate-LD-PC pool | cytosol | 3.1.4.4 | PLD1 or PLD3 or PLD2 or PLD4 or PLD6 | 10425394, 10818442, 1869526 Closed in the default model.
MAR00630 | H2O + PC-LD pool => 2-lysolecithin pool + H+ + fatty acid pool | cytosol | 3.1.1.4 | PLA2G10 or PLA2G3 or PLA2G4C or PLA2G4A or PLA2G2D or PLA2G12A or PLA2G5 or PLA2G12B or PLA2G2F or PLA2G4D or PLB1 or PLA2G4F or JMJD7-PLA2G4B or PLA2G1B or PLAAT3 or PLA2G6 or PLA2G2C or PLA2G4E or PLA2G2A or PLA2G2E or PLA2G4B | 11275266, 14744027, 7356635 Closed in the default model.
MAR00632 | 2-lysolecithin pool + acyl-CoA pool => CoA + PC-LD pool | cytosol | 2.3.1.23 | LPCAT2 or LPCAT3 or LPCAT1 or LPCAT4 | -
MAR00634 | cholesterol + PC-LD pool => 2-lysolecithin pool + cholesterol-ester pool | cytosol | 2.3.1.43 | LCAT | 4335615, 4340992, 9829992
MAR00633 | 2-lysolecithin pool + H2O => H+ + sn-glycerol-3-PC + fatty acid pool | cytosol | 3.1.1.5 | LYPLA2 or PNPLA6 or PLA2G15 or LGALS13 or CLC or PLA2G4A or LYPLA1 or PNPLA7 or PNPLA8 or PLB1 or ASPG or CLCF1 | - Closed in the default model.
MAR00635 | H2O + sn-glycerol-3-PC => choline + H+ + sn-glycerol-3-phosphate | cytosol | 3.1.4.2 | GPCPD1 | -
MAR00483 | sn-glycerol-3-phosphate [cytosol] + ubiquinone [mitochondria] => DHAP [cytosol] + ubiquinol [mitochondria] | several | 1.1.5.3 | GPD2 | 11955283, 2115809, 2923620, 3338458, 340460, 8401296, 8549872, 8579375, 9171333, 9244403, 9559543 Closed in the default model.
MAR00478 | DHAP + H+ + NADPH => NADP+ + sn-glycerol-3-phosphate | cytosol | 1.1.1.94 | GPD1 | 16460752 Closed in the default model.
MAR00482 | FAD + sn-glycerol-3-phosphate => DHAP + FADH2 | cytosol | 1.1.5.3 | GPD2 | -
MAR00479 | DHAP + H+ + NADH => NAD+ + sn-glycerol-3-phosphate | cytosol | 1.1.1.8 | GPD1L or GPD1 | 17045662, 7772607 Closed in the default model.
Phosphatidyl-CMP: Glycerophosphate Phosphatidyltransferase | sn-glycerol-3-phosphate + CDP-diacylglycerol-CL pool => CMP + H+ + PGP-CL pool | cytosol | 2.7.8.11 | PGS1 | 10799718
Phosphatidylglycerol Phosphate Phosphatase (Homo Sapiens) | H2O + PGP-CL pool => Pi + PG-CL pool | cytosol | 3.1.3.27 | PTPMT1 | 10799718
Cardiolipin Synthase (Homo Sapiens) | PG-CL pool + CDP-diacylglycerol-CL pool => CL pool + CMP + H+ | cytosol | 2.3.1.21 | CRLS1 | 10799718
MAR09805 | H2O + sn-glycerol-3-PC => glycerol + H+ + phosphocholine | cytosol | 3.1.4.38 | ENPP6 | - Closed in the default model.
MAR00450 | ATP + glycerol => ADP + H+ + sn-glycerol-3-phosphate | cytosol | 2.7.1.30 | GK5 or GK2 or GK or GK3 | 15845384, 6316940
Glycerophosphocholine Phosphodiesterase | H2O + sn-glycerol-3-PC => choline + H+ + Glycerol 2-Phosphate | cytosol | 3.1.4.2 | GPCPD1 | 182119, 3829393
MAR07597 | alkyl-glycerone-3-phosphate + 2 H+ + NADPH + fatty acid pool => 2-acyl-1-alkyl-sn-glycero-3-phosphate + H2O + NADP+ | cytosol | - | - | - Closed in the default model.
MAR00645 | 1-acyl-PE pool + H2O => H+ + sn-glycerol-3-PE + fatty acid pool | cytosol | 3.1.1.5 | LYPLA2 or PNPLA6 or PLA2G15 or LGALS13 or CLC or PLA2G4A or LYPLA1 or PNPLA7 or PNPLA8 or PLB1 or ASPG or CLCF1 | -
MAR00646 | H2O + sn-glycerol-3-PE => ethanolamine + H+ + sn-glycerol-3-phosphate | cytosol | 3.1.4.2 | GPCPD1 | -
MAR00615 | 1,2-diacylglycerol-LD-PS pool + CDP-ethanolamine => CMP + H+ + PE-PS-LD pool | cytosol | 2.7.8.1 | CEPT1 or SELENOI | 17132865
MAR00616 | CO2 + PE-PS-LD pool => H+ + PS-LD pool | cytosol | 4.1.1.65 | PISD | 15052332, 6859873, 9211308
MAR00660 | H2O + PS-LD pool => H+ + phosphatidate-LD-PS pool + serine | cytosol | 3.1.4.4 | PLD1 or PLD3 or PLD2 or PLD4 | 11182251 Closed in the default model.
MAR00599 | H2O + phosphatidate-LD-PS pool => 1,2-diacylglycerol-LD-PS pool + Pi | cytosol | 3.1.3.4 | PLPP1 or LPIN2 or PLPPR2 or PLPPR4 or PLPPR3 or LPIN3 or LPIN1 or PLPP2 or PLPP5 or PLPP3 or PLPP4 | 8403799, 9370313
MAR04627 | ethanolamine-phosphate + SAM => H+ + N-methylethanolamine-phosphate + SAH | cytosol | 2.1.1.103 | CYP27A1 | 2403362 Closed in the default model.
MAR04838 | N-methylethanolamine-phosphate + SAM => 2 H+ + phosphodimethylethanolamine + SAH | cytosol | 2.1.1.103 | CYP27A1 | 2403362 Closed in the default model.
MAR04839 | phosphodimethylethanolamine + SAM => phosphocholine + SAH | cytosol | 2.1.1.103 | CYP27A1 | 2403362 Closed in the default model.
MAR00590 | 1-acylglycerol-3P pool + acyl-CoA pool => CoA + phosphatidate-LD-PE pool | cytosol | 2.3.1.51 | ABHD5 or AGPAT4 or MBOAT2 or AGPAT5 or AGPAT3 or AGPAT2 or MBOAT1 or LCLAT1 or AGPAT1 | 16620771 Closed in the default model.
MAR00591 | 1-acylglycerol-3P pool + acyl-CoA pool => CoA + phosphatidate-LD-PS pool | cytosol | 2.3.1.51 | ABHD5 or AGPAT4 or MBOAT2 or AGPAT5 or AGPAT3 or AGPAT2 or MBOAT1 or LCLAT1 or AGPAT1 | 16620771
MAR00592 | 1-acylglycerol-3P pool + acyl-CoA pool => CoA + phosphatidate-LD-PI pool | cytosol | 2.3.1.51 | ABHD5 or AGPAT4 or MBOAT2 or AGPAT5 or AGPAT3 or AGPAT2 or MBOAT1 or LCLAT1 or AGPAT1 | 16620771
MAR00600 | H2O + phosphatidate-LD-PI pool => 1,2-diacylglycerol-LD-PI pool + Pi | cytosol | 3.1.3.4 | PLPP1 or LPIN2 or PLPPR2 or PLPPR4 or PLPPR3 or LPIN3 or LPIN1 or PLPP2 or PLPP5 or PLPP3 or PLPP4 | 8403799, 9370313 Closed in the default model.
MAR00607 | CDP-diacylglycerol-LD-PI pool + PPi <=> CTP + H+ + phosphatidate-LD-PI pool | cytosol | 2.7.7.41 | CDS2 or CDS1 | 1330695, 9370329
Phosphatidate Cytidylyltransferase | CTP + H+ + phosphatidate-LD-PI pool => CDP-diacylglycerol-LD-PI pool + PPi | cytosol | 2.7.7.41 | CDS2 or CDS1 | -
MAR00610 | CDP-diacylglycerol-LD-PI pool + inositol => CMP + H+ + PI pool | cytosol | 2.7.8.11 | CDIPT | 9370331
MAR00593 | 1-acylglycerol-3P pool + acyl-CoA pool => CoA + phosphatidate-LD-SM pool | cytosol | 2.3.1.51 | ABHD5 or AGPAT4 or MBOAT2 or AGPAT5 or AGPAT3 or AGPAT2 or MBOAT1 or LCLAT1 or AGPAT1 | 16620771
MAR00601 | H2O + phosphatidate-LD-SM pool => 1,2-diacylglycerol-LD-SM pool + Pi | cytosol | 3.1.3.4 | PLPP1 or LPIN2 or PLPPR2 or PLPPR4 or PLPPR3 or LPIN3 or LPIN1 or PLPP2 or PLPP5 or PLPP3 or PLPP4 | 8403799, 9370313
MAR00594 | 1-acylglycerol-3P-bile-PC pool + acyl-CoA-bile-PC pool => CoA + phosphatidate-bile-PC pool | cytosol | 2.3.1.51 | ABHD5 or AGPAT4 or MBOAT2 or AGPAT5 or AGPAT3 or AGPAT2 or MBOAT1 or LCLAT1 or AGPAT1 | 16620771 Closed in the default model.
MAR00602 | H2O + phosphatidate-bile-PC pool => 1,2-diacylglycerol-bile-PC pool + Pi | cytosol | 3.1.3.4 | PLPP1 or LPIN2 or PLPPR2 or PLPPR4 or PLPPR3 or LPIN3 or LPIN1 or PLPP2 or PLPP5 or PLPP3 or PLPP4 | 15258914, 17463059 Closed in the default model.
MAR00613 | CDP-diacylglycerol-LD-PI pool + inositol => CMP + H+ + PI pool | endoplasmic reticulum | 2.7.8.11 | CDIPT | 9370331
MAR07591 | NADP+ + 1-acylglycerol-3P pool <=> acylglycerone-phosphate + H+ + NADPH | cytosol | 1.1.1.2 | AKR1A1 | 7669785
MAR07594 | acylglycerone-phosphate + Hydroxy Alkyl Chain => alkyl-glycerone-3-phosphate + H+ + fatty acid pool | peroxisome | 2.5.1.26 | AGPS | -
MAR07612 | 2-acetyl-1-alkyl-sn-glycero-3-phosphocholine + H2O => 1-organyl-2-lyso-sn-glycero-3-phosphocholine + acetate + H+ | extracellular | 3.1.1.47 | PLA2G7 | - Closed in the default model.
MAR07755 | ATP + glycerone => ADP + DHAP + H+ | extracellular | 2.7.1.29 | TKFC | -
MAR08362 | acetylcholine + CoA => acetyl-CoA + choline | nucleus | 2.3.1.6 | CHAT | - Closed in the default model.
MAR08421 | acetylcholine + H2O => acetate + choline + H+ | extracellular | 3.1.1.7, 3.1.1.8 | ACHE or BCHE | - Closed in the default model.
MAR08519 | 2-acetyl-1-alkyl-sn-glycero-3-phosphocholine + H2O => 1-alkyl-2-lysoglycerol-3-phosphocholine + acetate + H+ | extracellular | 3.1.1.47 | PLA2G7 | - Closed in the default model.
MAR08522 | 1-radyl-2-acyl-sn-glycero-3-phosphocholine + H2O => 1-alkyl-2-lysoglycerol-3-phosphocholine + H+ + fatty acid pool | cytosol | - | - | - Closed in the default model.
MAR08521 | 1-alkyl-2-lysoglycerol-3-phosphocholine + acetyl-CoA => 2-acetyl-1-alkyl-sn-glycero-3-phosphocholine + CoA | cytosol | - | LPCAT2 or LPCAT1 or LPCAT4 | - Closed in the default model.
MAR07611 | 2-acetyl-1-alkyl-sn-glycero-3-phosphocholine + H2O => 1-organyl-2-lyso-sn-glycero-3-phosphocholine + acetate + H+ | cytosol | 3.1.1.47 | PAFAH1B1 or PAFAH1B3 or PAFAH2 or ASPG or PAFAH1B2 | - Closed in the default model.
MAR07613 | 1-organyl-2-lyso-sn-glycero-3-phosphocholine + acetyl-CoA => 2-acetyl-1-alkyl-sn-glycero-3-phosphocholine + CoA | cytosol | 2.3.1.67 | LPCAT2 or LPCAT1 | - Closed in the default model.
MAR08518 | 2-acetyl-1-alkyl-sn-glycero-3-phosphocholine + H2O => 1-alkyl-2-lysoglycerol-3-phosphocholine + acetate + H+ | cytosol | 3.1.1.47 | PAFAH1B1 or PAFAH1B3 or PAFAH2 or ASPG or PAFAH1B2 | - Closed in the default model.
RE3378C | 1-alkyl-2-lysoglycerol-3-phosphocholine + H2O => choline + H+ + 1-Alkyl-Sn-Glycerol 3-Phosphate | cytosol | 1.14.14.1 | - | - Closed in the default model.
RE3039C | acetyl-CoA + 1-Alkyl-Sn-Glycerol 3-Phosphate <=> CoA + 1-Alkyl-2-Acetyl-Sn-Glycerol 3-Phosphate | cytosol | - | - | -
Alkylacetylglycerophosphatase | H2O + 1-Alkyl-2-Acetyl-Sn-Glycerol 3-Phosphate <=> 1-alkyl-2-acetyl-sn-glycerol + Pi | cytosol | 3.1.3.59 | - | 8786821
MAR08523 | H2O + PC-LD pool => choline + H+ + phosphatidate-LD-PC pool | Golgi apparatus | 3.1.4.4 | PLD1 or PLD3 or PLD2 or PLD4 | - Closed in the default model.
Phosphatidate Cytidylyltransferase | CTP + H+ + phosphatidate-LD-PI pool => PPi + CDP-diacylglycerol-LD-PI pool | mitochondria | 2.7.7.41 | CDS2 or CDS1 | -
Diacylglycerol Phosphate Kinase (Homo Sapiens) | 1,2-diacylglycerol-LD-TAG pool + ATP => ADP + H+ + phosphatidate-LD-TAG pool | nucleus | 2.7.1.107 | DGKZ or DGKI | - Closed in the default model.
Phosphatidylethanolamine N-Methyltransferase | PE-LD pool + 3 SAM => 3 H+ + PC-LD pool + 3 SAH | endoplasmic reticulum | 2.1.1.17 | PEMT | 9989271
MAR08525 | H2O + PC-LD pool => choline + H+ + phosphatidate-LD-PC pool | endoplasmic reticulum | 3.1.4.4 | PLD1 or PLD3 or PLD2 or PLD4 | - Closed in the default model.
Phosphatidylserine Decarboxylase | H+ + PS-LD pool => CO2 + PE-LD pool | mitochondria | 4.1.1.65 | PISD | 15052331, 9370338
Phosphatidylethanolamine N-Methyltransferase | PE-LD pool + 3 SAM => 3 H+ + 3 SAH + PC-LD pool | mitochondria | 2.1.1.17 | PEMT | 9989271
Choline Phosphatase | H2O + PC-LD pool => choline + H+ + phosphatidate-LD-PC pool | mitochondria | 3.1.4.4 | PLD1 | 11481335, 8530346 Closed in the default model.
Alcohol Dehydrogenase (NADP+) | alkyl-glycerone-3-phosphate + H+ + NADPH => NADP+ + 1-Alkyl-Sn-Glycerol 3-Phosphate | cytosol | 1.1.1.2 | AKR1A1 | 3615425

Subsystem: Glycerophospholipid metabolism